One subsystem of Clostridium difficile R20291 (csbl/Jenior_CdifficileGENRE_2021), a genome-scale metabolic model of Clostridioides difficile R20291: 4 reactions and 4 genes.
The model file names no subsystems; reactions are grouped by the subsystem or pathway that their identifiers have in BiGG, VMH, KEGG or MetaCyc, so a group may be only a fragment of its pathway.

1. dTDP-6-deoxy-L-mannose:NADP+ 4-oxidoreductase, EC 1.1.1.133
   NADP + dTDP-rhamnose <=> NADPH + H+ + dTDP-4-oxo-L-rhamnose  (cytosol)
   Genes: 645463.3.peg.237

2. dTDP-4-dehydro-6-deoxy-D-glucose 3,5-epimerase, EC 5.1.3.13
   dTDP-4-oxo-6-deoxy-D-glucose <=> dTDP-4-oxo-L-rhamnose  (cytosol)
   Genes: 645463.3.peg.239

3. dTTP:alpha-D-glucose-1-phosphate thymidylyltransferase, EC 2.7.7.24
   Glucose-1-phosphate + TTP <=> PPi + dTDPglucose  (cytosol)
   Genes: 645463.3.peg.238

4. dTDPglucose 4,6-hydro-lyase, EC 4.2.1.46
   dTDPglucose => H2O + dTDP-4-oxo-6-deoxy-D-glucose  (cytosol)
   Genes: 645463.3.peg.240

Genes: 645463.3.peg.239, 645463.3.peg.237, 645463.3.peg.238, 645463.3.peg.240

Subsystem: Streptomycin biosynthesis